One subsystem of 1496.3068.PATRIC.KEGGprot.bhi (csbl/cdifficile_diet_interactions), a genome-scale metabolic model of an organism or community that the file does not name: 9 reactions and 14 genes.
The model file names no subsystems; reactions are grouped by the subsystem or pathway that their identifiers have in BiGG, VMH, KEGG or MetaCyc, so a group may be only a fragment of its pathway.
The model names genes by KEGG entries, such as cdf:CD630_26910. These are probably homologs, not this organism's own genes.

1. 6-Methylthiopurine 5'-Monophosphate Ribonucleotide:Diphosphate Phospho-D-Ribosyltransferase, EC 2.4.2.8
   PRPP + 6-Methylmercaptopurine <=> 6-Methylthioinosine-5'-monophosphate + PPi + H+  (cytosol)
   Genes: cdf:CD630_26910 or cdc:CD196_3045

2. 6-Thioinosine 5'-Monophosphate:Diphosphate Phospho-D-Ribosyltransferase, EC 2.4.2.8
   Mercaptopurine + PRPP <=> 6-Thioinosine 5'-monophosphate + PPi + H+  (cytosol)
   Genes: cdf:CD630_26910 or cdc:CD196_3045

3. 6-thioinosine 5'-monophosphate:NAD+ oxidoreductase, EC 1.1.1.205
   H2O + NAD + 6-Thioinosine 5'-monophosphate <=> 6-Thioxanthine 5'-monophosphate + NADH + H+  (cytosol)
   Genes: mfs:MFS40622_0148 or nir:NSED_00660 or mru:mru_1208 or cdf:CD630_23350 or mka:MK1600

4. 6-Thioxanthine 5'-Monophosphate:L-Glutamine Amido-Ligase (Amp-Forming), EC 6.3.5.2
   H2O + ATP + L-Glutamine + 6-Thioxanthine 5'-monophosphate <=> 6-Thioguanosine monophosphate + PPi + AMP + L-Glutamate + 3 H+  (cytosol)
   Genes: cdf:CD630_01980

5. 6-Thioguanosine Monophosphate:Diphosphate Phospho-D-Ribosyltransferase, EC 2.4.2.8
   Thioguanine + PRPP <=> 6-Thioguanosine monophosphate + PPi + H+  (cytosol)
   Genes: cdf:CD630_26910 or cdc:CD196_3045

6. ATP:5-fluorouridine 5'-phosphotransferase, EC 2.7.1.48
   5-Fluorouridine + ATP <=> 5-Fluorouridine monophosphate + ADP + H+  (cytosol)
   Genes: cdc:CD196_0498 or ial:IALB_0134

7. 5,6-dihydro-5-fluorouracil amidohydrolase, EC 3.5.2.2
   5-Fluorodihydrouracil + H2O <=> 2-Fluoro-3-ureidopropionic acid + H+  (cytosol)
   Genes: cdf:CD630_20830 or cdf:CD630_31780

8. ATP:5-fluorodeoxyuridine 5'-phosphotransferase, EC 2.7.1.21
   Floxuridine + ATP <=> 5-Fluorodeoxyuridine monophosphate + ADP + H+  (cytosol)
   Genes: fno:Fnod_0798

9. 5'-deoxy-5-fluorocytidine aminohydrolase, EC 3.5.4.5
   5'-Deoxy-5-fluorocytidine + H2O + H+ <=> Doxifluridine + NH3  (cytosol)
   Genes: cdf:CD630_24380

Subsystem: Drug metabolism - other enzymes